A KEGG organism pathway
Organism: Brucella sp. BO3 (Prokaryotes > Bacteria > Alphaproteobacteria > Brucella)
Genes are placed on KEGG's reference pathway by orthology. The organism may not use every step.
Only part of this genome's gene assignments is listed here.

Genes
  GRI33_01475: long-chain-fatty-acid--CoA ligase [K01897; EC 6.2.1.3]
  nudC (GRI33_00185): NAD+ diphosphatase [K03426; EC 3.6.1.22]
  GRI33_15270: catalase [K03781; EC 1.11.1.6]
  GRI33_14720: superoxide dismutase [Cu-Zn] SodC2 [K04565; EC 1.15.1.1]

This pathway is Peroxisome - Brucella sp. BO3.
KEGG pathway brub04146
Class: Cellular Processes > Transport and catabolism

Peroxisomes are essential organelles that play a key role in redox signalling and lipid homeostasis. They contribute to many crucial metabolic processes such as fatty acid oxidation, biosynthesis of ether lipids and free radical detoxification. The biogenesis of peroxisomes starts with the early peroxins PEX3, PEX16 and PEX19 and proceeds via several steps. The import of membrane proteins into peroxisomes needs PEX19 for recognition, targeting and insertion via docking at PEX3. Matrix proteins in the cytosol are recognized by peroxisomal targeting signals (PTS) and transported to the docking complex at the peroxisomal membrane. Peroxisomes' deficiencies lead to severe and often fatal inherited peroxisomal disorders (PD). PDs are usually classified in two groups. The first group is disorders of peroxisome biogenesis which include Zellweger syndrome, and the second group is single peroxisomal enzyme deficiencies.
